One subsystem of 1809.26 (emmamglass/ProbioticsAndWomensHealth), a genome-scale metabolic model of Mycobacterium ulcerans: 11 reactions and 22 genes.
The model file names no subsystems; reactions are grouped by the subsystem or pathway that their identifiers have in BiGG, VMH, KEGG or MetaCyc, so a group may be only a fragment of its pathway.
The model names genes by KEGG entries, such as mmi:MMAR_3713. These are probably homologs, not this organism's own genes.

1. (5-Glutamyl)-peptide:amino-acid 5-glutamyltransferase, EC 2.3.2.2
   R-S-Glutathione + H2O <=> R-S-Cysteinylglycine + L-Glutamate  (cytosol)
   Genes: mmi:MMAR_3713 or hpaz:K756_11830 or amd:AMED_0106 or mmi:MMAR_4920

2. Gamma-Glutamylcysteine Synthetase, EC 6.3.2.2
   ATP + L-Glutamate + L-Cysteine => gamma-Glutamylcysteine + ADP + Phosphate + H+  (cytosol)
   Genes: mul:MUL_1380 or rav:AAT18_12605 or esg:EsVE80_22240 or mul:MUL_4094 or bsol:FSW04_03355 or fra:Francci3_2911 or mmi:MMAR_5215 or actn:L083_6429

3. (5-L-Glutamyl)-L-amino-acid 5-glutamyltransferase (cyclizing), EC 2.3.2.4
   gamma-Glutamylcysteine => 5-Oxoproline + L-Cysteine  (cytosol)
   Genes: mvu:Metvu_1295 or tsn:W908_04880

4. L-cysteinylglycine dipeptidase, EC 3.4.11.1, 3.4.11.2, 3.4.11.23
   Cys-Gly + H2O <=> Glycine + L-Cysteine  (cytosol)
   Genes: thef:E1B22_09010 or mxa:MXAN_0644 or mli:MULP_04055 or mul:MUL_3573

5. Cytosol Aminopeptidase, EC 3.4.11.1, 3.4.11.2, 3.4.11.23
   R-S-Cysteinylglycine + H2O <=> R-S-Alanine + Glycine  (cytosol)
   Genes: thef:E1B22_09010 or mxa:MXAN_0644 or mli:MULP_04055 or mul:MUL_3573

6. (5-L-Glutamyl)-L-amino-acid 5-glutamyltransferase (cyclizing), EC 2.3.2.4
   (5-L-Glutamyl)-L-amino acid <=> 5-Oxoproline + L-Amino acid  (cytosol)
   Genes: mvu:Metvu_1295 or tsn:W908_04880

7. Glutathione:L-Amino-Acid 5-Glutamyltransferase, EC 2.3.2.2
   L-Amino acid + GSH <=> (5-L-Glutamyl)-L-amino acid + Cys-Gly  (cytosol)
   Genes: mmi:MMAR_3713 or hpaz:K756_11830 or amd:AMED_0106 or mmi:MMAR_4920

8. Glutathione Gamma-Glutamylaminopeptidase, EC 2.3.2.2, 3.4.19.13
   H2O + GSH <=> L-Glutamate + Cys-Gly  (cytosol)
   Genes: mmi:MMAR_3713 or hpaz:K756_11830 or amd:AMED_0106 or mmi:MMAR_4920

9. Isocitrate Dehydrogenase (Nadp+), EC 1.1.1.42
   NADP + Isocitrate => NADPH + CO2 + 2-Oxoglutarate  (cytosol)
   Genes: mmi:MMAR_0158 or mmi:MMAR_1186

10. S-adenosylmethioninamine:cadaverine 3-aminopropyltransferase, EC 2.5.1.16
   Cadaverine + S-Adenosylmethioninamine <=> Aminopropylcadaverine + H+ + 5-Methylthioadenosine  (cytosol)
   Genes: mul:MUL_1708

11. Glutathione Reductase (Nadph), EC 1.6.4.2, 1.8.1.7
   Oxidized glutathione + NADPH + H+ <=> NADP + 2 GSH  (cytosol)
   Genes: mzh:Mzhil_1631

Subsystem: Glutathione metabolism